Pathway: Pentose and glucuronate interconversions - Staphylococcus aureus subsp. aureus MRSA252 (MRSA)
KEGG pathway sar00040
Organism: Staphylococcus aureus subsp. aureus MRSA252 (MRSA) (Prokaryotes > Bacteria > Bacilli > Staphylococcus)
Derived from the reference map by orthology, which does not show that the pathway is active here.
Class: Metabolism > Carbohydrate metabolism

[Reactions]
- Xylitol <=> D-Xylulose. Xylitol + NAD+ <=> D-Xylulose + NADH + H+ (R01896, EC 1.1.1.14). Catalysed by L-iditol 2-dehydrogenase: SAR0243, SAR0245.
- D-Glucose 1-phosphate => UDP-glucose. UTP + D-Glucose 1-phosphate <=> Diphosphate + UDP-glucose (R00289, EC 2.7.7.9). Catalysed by UTP--glucose-1-phosphate uridylyltransferase: gtaB (SAR2579).
- D-Ribulose 5-phosphate <=> D-Xylulose 5-phosphate (R01529, EC 5.1.3.1). Catalysed by ribulose-phosphate 3-epimerase: SAR1198.
- D-Ribitol 5-phosphate <=> D-Ribulose 5-phosphate. D-Ribitol 5-phosphate + NADP+ <=> D-Ribulose 5-phosphate + NADPH + H+ (R01525, EC 1.1.1.405). Catalysed by ribitol-5-phosphate 2-dehydrogenase (NADP+): SAR0247, SAR0253.
- D-Ribulose <=> D-Ribulose 5-phosphate. ATP + D-Ribulose <=> ADP + D-Ribulose 5-phosphate (R01526, EC 2.7.1.16). Catalysed by L-ribulokinase: SAR0557.
- L-Ribulose <=> L-Ribulose 5-phosphate. ATP + L-Ribulose <=> ADP + L-Ribulose 5-phosphate (R02439, EC 2.7.1.16). Catalysed by L-ribulokinase: SAR0557.
- D-Ribitol 5-phosphate <=> CDP-ribitol. CTP + D-Ribitol 5-phosphate <=> Diphosphate + CDP-ribitol (R02921, EC 2.7.7.40). Catalysed by D-ribitol-5-phosphate cytidylyltransferase: SAR0246, SAR0252.
